HMR2 (ImNotaGit/MTA): Fructose and Mannose metabolism
Organism: Homo sapiens
4 reactions and 12 genes.

- ATP + glyceraldehyde => ADP + GAP in the cytosol. HMR_0454 (EC 2.7.1.28), no gene assigned.
- ATP + mannose => ADP + mannose-6-phosphate in the cytosol. HMR_4490 (EC 2.7.1.1), encoded by HKDC1 or HK1 or HK2 or HK3.
- fructose-2,6-bisphosphate + H2O => fructose-6-phosphate + Pi in the cytosol. HMR_4706 (EC 3.1.3.46, 3.1.3.11), encoded by BP1 or TIGAR or DLX4 or PFKFB4 or PFKFB2 or PFKFB1 or PFKFB3.
- GDP-4-dehydro-6-deoxy-D-mannose + H+ + NADPH => GDP-L-fucose + NADP+ in the cytosol. HMR_8768 (EC 1.1.1.271), encoded by GFUS.